# Terpenoid backbone biosynthesis - Aeromonas sp. 1805
KEGG pathway aerz00900
Organism: Aeromonas sp. 1805 (Prokaryotes > Bacteria > other Gammaproteobacteria > Aeromonas)
Projected from a reference pathway through KEGG orthologs, so not all of it need apply to this organism.
Class: Metabolism > Metabolism of terpenoids and polyketides

C5 isoprenoid biosynthesis, non-mevalonate pathway (module M00096, partly present)
(1) D-Glyceraldehyde 3-phosphate + Pyruvate <=> 1-Deoxy-D-xylulose 5-phosphate. Pyruvate + D-Glyceraldehyde 3-phosphate <=> 1-Deoxy-D-xylulose 5-phosphate + CO2 (R05636, EC 2.2.1.7). Catalysed by 1-deoxy-D-xylulose-5-phosphate synthase: E5E96_02125.
(2) 1-Deoxy-D-xylulose 5-phosphate => 2-C-Methyl-D-erythritol 4-phosphate. 2-C-Methyl-D-erythritol 4-phosphate + NADP+ <=> 1-Deoxy-D-xylulose 5-phosphate + NADPH + H+ (R05688, EC 1.1.1.267). Catalysed by 1-deoxy-D-xylulose-5-phosphate reductoisomerase: ispC (E5E96_13440).
(3) 2-C-Methyl-D-erythritol 4-phosphate => 4-(Cytidine 5'-diphospho)-2-C-methyl-D-erythritol. 2-C-Methyl-D-erythritol 4-phosphate + CTP <=> 4-(Cytidine 5'-diphospho)-2-C-methyl-D-erythritol + Diphosphate (R05633, EC 2.7.7.60). Catalysed by 2-C-methyl-D-erythritol 4-phosphate cytidylyltransferase: ispD (E5E96_11465).
(4) 4-(Cytidine 5'-diphospho)-2-C-methyl-D-erythritol => 2-Phospho-4-(cytidine 5'-diphospho)-2-C-methyl-D-erythritol. 4-(Cytidine 5'-diphospho)-2-C-methyl-D-erythritol + ATP <=> 2-Phospho-4-(cytidine 5'-diphospho)-2-C-methyl-D-erythritol + ADP (R05634, EC 2.7.1.148). Catalysed by 4-diphosphocytidyl-2-C-methyl-D-erythritol kinase: ispE (E5E96_01255).
(5) 2-Phospho-4-(cytidine 5'-diphospho)-2-C-methyl-D-erythritol => 2-C-Methyl-D-erythritol 2,4-cyclodiphosphate. 2-Phospho-4-(cytidine 5'-diphospho)-2-C-methyl-D-erythritol <=> 2-C-Methyl-D-erythritol 2,4-cyclodiphosphate + CMP (R05637, EC 4.6.1.12). Catalysed by 2-C-methyl-D-erythritol 2,4-cyclodiphosphate synthase: ispF (E5E96_11470).
(6) 2-C-Methyl-D-erythritol 2,4-cyclodiphosphate => 1-Hydroxy-2-methyl-2-butenyl 4-diphosphate. 2-C-Methyl-D-erythritol 2,4-cyclodiphosphate + 2 Reduced ferredoxin <=> 1-Hydroxy-2-methyl-2-butenyl 4-diphosphate + H2O + 2 Oxidized ferredoxin (R08689, EC 1.17.7.1). Catalysed by (E)-4-hydroxy-3-methylbut-2-enyl-diphosphate synthase: ispG (E5E96_16425). Alternatively: 1-Hydroxy-2-methyl-2-butenyl 4-diphosphate + H2O + Oxidized flavodoxin <=> 2-C-Methyl-D-erythritol 2,4-cyclodiphosphate + Reduced flavodoxin (R10859, EC 1.17.7.3). Catalysed by (E)-4-hydroxy-3-methylbut-2-enyl-diphosphate synthase: ispG.
(7) 1-Hydroxy-2-methyl-2-butenyl 4-diphosphate => Isopentenyl diphosphate. 1-Hydroxy-2-methyl-2-butenyl 4-diphosphate + 2 Reduced ferredoxin + 2 H+ <=> Isopentenyl diphosphate + 2 Oxidized ferredoxin + H2O (R05884, EC 1.17.7.4). Catalysed by 4-hydroxy-3-methylbut-2-en-1-yl diphosphate reductase: ispH (E5E96_10715).
(8) Isopentenyl diphosphate <=> Dimethylallyl diphosphate. Reaction R01123. No gene is listed for this step.

C10-C20 isoprenoid biosynthesis, bacteria (module M00364, partly present)
(1) Dimethylallyl diphosphate + Isopentenyl diphosphate => Geranyl diphosphate. Dimethylallyl diphosphate + Isopentenyl diphosphate <=> Diphosphate + Geranyl diphosphate (R01658, EC 2.5.1.1). Catalysed by farnesyl diphosphate synthase: ispA (E5E96_02120).
(2) Geranyl diphosphate + Isopentenyl diphosphate => trans,trans-Farnesyl diphosphate. Geranyl diphosphate + Isopentenyl diphosphate <=> Diphosphate + trans,trans-Farnesyl diphosphate (R02003, EC 2.5.1.10). Catalysed by farnesyl diphosphate synthase: ispA.
(3) trans,trans-Farnesyl diphosphate + Isopentenyl diphosphate => Geranylgeranyl diphosphate. Reaction R02061. No gene is listed for this step.

Further reactions
* Acetyl-CoA <=> Acetoacetyl-CoA. 2 Acetyl-CoA <=> CoA + Acetoacetyl-CoA (R00238, EC 2.3.1.9). Catalysed by acetyl-CoA C-acetyltransferase: E5E96_19280.
* trans-Anhydromevalonate 5-phosphate => Isopentenyl phosphate. trans-Anhydromevalonate 5-phosphate <=> Isopentenyl phosphate + CO2 (R12895, EC 4.1.1.126). Catalysed by flavin prenyltransferase: E5E96_03230.
* 1-Hydroxy-2-methyl-2-butenyl 4-diphosphate => Dimethylallyl diphosphate. Dimethylallyl diphosphate + 2 Oxidized ferredoxin + H2O <=> 1-Hydroxy-2-methyl-2-butenyl 4-diphosphate + 2 Reduced ferredoxin + 2 H+ (R08210, EC 1.17.7.4). Catalysed by 4-hydroxy-3-methylbut-2-en-1-yl diphosphate reductase: ispH.
* trans,trans-Farnesyl diphosphate => di-trans,poly-cis-Undecaprenyl diphosphate. trans,trans-Farnesyl diphosphate + 8 Isopentenyl diphosphate <=> di-trans,poly-cis-Undecaprenyl diphosphate + 8 Diphosphate (R06447, EC 2.5.1.31). Catalysed by undecaprenyl diphosphate synthase: uppS (E5E96_13430).
* trans,trans-Farnesyl diphosphate => all-trans-Octaprenyl diphosphate. trans,trans-Farnesyl diphosphate + 5 Isopentenyl diphosphate <=> all-trans-Octaprenyl diphosphate + 5 Diphosphate (R09248, EC 2.5.1.90). Catalysed by octaprenyl-diphosphate synthase: ispB (E5E96_12005).
